# De Novo Triacylglycerol Biosynthesis TG(18:1(11Z)/18:3(6Z,9Z,12Z)/20:4(5Z,8Z,11Z,14Z)) (SMP0066171, PW067181)

Organism: Mus musculus
Category: Metabolic

## Description
A triglyceride (TG, triacylglycerol, TAG, or triacylglyceride) is an ester derived from glycerol and three fatty acids. Triglycerides are the main constituents of body fat in humans and other animals, as well as vegetable fat. They are also present in the blood to enable the bidirectional transference of adipose fat and blood glucose from the liver, and are a major component of human skin oils (Wikipedia). De novo biosynthesis of triglycerides is also known as the phosphatidic acid pathway, and it is mainly associated with the liver and adipose tissue. All membrane-localized enzymes are coloured dark green in the image. First, dihydroxyacetone phosphate (or glycerone phosphate) from glycolysis is used by the cytosolic enzyme glycerol-3-phosphate dehydrogenase [NAD(+)] to synthesize sn-glycerol 3-phosphate. Second, the mitochondrial outer membrane enzyme glycerol-3-phosphate acyltransferase esterifies an acyl-group to the sn-1 position of sn-glycerol 3-phosphate to form 1-acyl-sn-glycerol 3-phosphate (lysophosphatidic acid or LPA). The next three steps are localized to the endoplasmic reticulum membrane. The enzyme 1-acyl-sn-glycerol-3-phosphate acyltransferase converts LPA into phosphatidic acid (1,2-diacyl-sn-glycerol 3-phosphate) by esterifying an acyl-group to the sn-2 position of the glycerol backbone. Next, magnesium-dependent phosphatidate phosphatase catalyzes the conversion of phosphatidic acid into diacylglycerol. Last, the enzyme diacylglycerol O-acyltransferase synthesizes triacylglycerol from diacylglycerol and a fatty acyl-CoA.

## Reactions
1. NADH + Dihydroxyacetone phosphate + Hydrogen Ion => NAD + Glycerol 3-phosphate; catalyst: Glycerol-3-phosphate dehydrogenase [NAD(+)], cytoplasmic (Gpd1)
2. Glycerol 3-phosphate + cis-Vaccenoyl-CoA => Coenzyme A + LPA(18:1(11Z)/0:0); catalyst: Glycerol-3-phosphate acyltransferase 1, mitochondrial (Gpam)
3. Transport: LPA(18:1(11Z)/0:0) [Mitochondrial Outer Membrane] => LPA(18:1(11Z)/0:0) [Endoplasmic Reticulum Membrane]
4. gamma-Linolenoyl-CoA + LPA(18:1(11Z)/0:0) => Coenzyme A + PA(18:1(11Z)/18:3(6Z,9Z,12Z)); catalyst: 1-acyl-sn-glycerol-3-phosphate acyltransferase beta (Agpat2)
5. PA(18:1(11Z)/18:3(6Z,9Z,12Z)) + Water => DG(18:1(11Z)/18:3(6Z,9Z,12Z)/0:0) + Phosphate; catalyst: Phosphatidate phosphatase LPIN1 (Lpin1)
6. Arachidonyl-CoA + DG(18:1(11Z)/18:3(6Z,9Z,12Z)/0:0) => Coenzyme A + TG(18:1(11Z)/18:3(6Z,9Z,12Z)/20:4(5Z,8Z,11Z,14Z)); catalyst: Diacylglycerol O-acyltransferase 1 (Dgat1)

## Linked pathways
Glycolysis via Dihydroxyacetone phosphate

## Proteins
Diacylglycerol O-acyltransferase 1 (Dgat1, Q9Z2A7); Glycerol-3-phosphate acyltransferase 1, mitochondrial (Gpam, Q61586); Phosphatidate phosphatase LPIN1 (Lpin1, Q91ZP3); 1-acyl-sn-glycerol-3-phosphate acyltransferase beta (Agpat2, Q8K3K7); Glycerol-3-phosphate dehydrogenase [NAD(+)], cytoplasmic (Gpd1, P13707)

## Metabolites
Arachidonyl-CoA; Coenzyme A; DG(18:1(11Z)/18:3(6Z,9Z,12Z)/0:0); Dihydroxyacetone phosphate; Glycerol 3-phosphate; Hydrogen Ion; LPA(18:1(11Z)/0:0); NAD; NADH; PA(18:1(11Z)/18:3(6Z,9Z,12Z)); Phosphate; TG(18:1(11Z)/18:3(6Z,9Z,12Z)/20:4(5Z,8Z,11Z,14Z)); Water; cis-Vaccenoyl-CoA; gamma-Linolenoyl-CoA